Cardiolipin Biosynthesis CL(16:0/20:4(5Z,8Z,11Z,14Z)/16:0/16:0) (SMP0207393)

Organism: Homo sapiens
Category: Metabolite Pathway / Metabolic

Summary
Cardiolipin (CL) is an important component of the inner mitochondrial membrane where it constitutes about 20% of the total lipid composition. It is essential for the optimal function of numerous enzymes that are involved in mitochondrial energy metabolism (Wikipedia). Cardiolipin biosynthesis occurs mainly in the mitochondria, but there also exists an alternative synthesis route for CDP-diacylglycerol that takes place in the endoplasmic reticulum. This second route may supplement this pathway. All membrane-localized enzymes are coloured dark green in the image. First, dihydroxyacetone phosphate (or glycerone phosphate) from glycolysis is used by the cytosolic enzyme glycerol-3-phosphate dehydrogenase [NAD(+)] to synthesize sn-glycerol 3-phosphate. Second, the mitochondrial outer membrane enzyme glycerol-3-phosphate acyltransferase esterifies an acyl-group to the sn-1 position of sn-glycerol 3-phosphate to form 1-acyl-sn-glycerol 3-phosphate (lysophosphatidic acid or LPA). Third, the enzyme 1-acyl-sn-glycerol-3-phosphate acyltransferase converts LPA into phosphatidic acid (PA or 1,2-diacyl-sn-glycerol 3-phosphate) by esterifying an acyl-group to the sn-2 position of the glycerol backbone. PA is then transferred to the inner mitochondrial membrane to continue cardiolipin synthesis. Fourth, magnesium-dependent phosphatidate cytidylyltransferase catalyzes the conversion of PA into CDP-diacylglycerol. Fifth, CDP-diacylglycerol--glycerol-3-phosphate 3-phosphatidyltransferase synthesizes phosphatidylglycerophosphate (PGP). Sixth, phosphatidylglycerophosphatase and protein-tyrosine phosphatase dephosphorylates PGP to form phosphatidylglycerol (PG). Last, cardiolipin synthase catalyzes the synthesis of cardiolipin by transferring a phosphatidyl group from a second CDP-diacylglycerol to PG. It requires a divalent metal cation cofactor.

Reactions among these elements
1. Dihydroxyacetone phosphate + NADH => Glycerol 3-phosphate + NAD; catalysed by Glycerol-3-phosphate dehydrogenase [NAD(+)], cytoplasmic (GPD1)
2. LysoPA(16:0/0:0) + Arachidonyl-CoA => PA(16:0/20:4(5Z,8Z,11Z,14Z)) + Coenzyme A; catalysed by 1-Acyl-sn-glycerol-3-phosphate acyltransferase epsilon (AGPAT5)
3. Cytidine triphosphate + PA(16:0/20:4(5Z,8Z,11Z,14Z)) => Pyrophosphate + CDP-DG(16:0/20:4(5Z,8Z,11Z,14Z)); catalysed by Phosphatidate cytidylyltransferase 2 (CDS2)
4. CDP-DG(16:0/20:4(5Z,8Z,11Z,14Z)) + Glycerol 3-phosphate => PGP(16:0/20:4(5Z,8Z,11Z,14Z)) + Cytidine monophosphate; catalysed by CDP-diacylglycerol--glycerol-3-phosphate 3-phosphatidyltransferase, mitochondrial (PGS1)

Proteins
Glycerol-3-phosphate dehydrogenase [NAD(+)], cytoplasmic (GPD1, P21695); 1-Acyl-sn-glycerol-3-phosphate acyltransferase epsilon (AGPAT5, Q9NUQ2); Phosphatidate cytidylyltransferase 2 (CDS2, O95674); CDP-diacylglycerol--glycerol-3-phosphate 3-phosphatidyltransferase, mitochondrial (PGS1, Q32NB8); Phosphatidylglycerophosphatase and protein-tyrosine phosphatase 1 (PTPMT1, Q8WUK0); Cardiolipin synthase (CRLS1, Q9UJA2); Glycerol-3-phosphate acyltransferase

Genes in the diagram
GPAM

Metabolites
Arachidonyl-CoA; CDP-DG(16:0/16:0); CDP-DG(16:0/20:4(5Z,8Z,11Z,14Z)); Coenzyme A; Cytidine monophosphate; Cytidine triphosphate; Dihydroxyacetone phosphate; Glycerol 3-phosphate; Hydrogen Ion; LysoPA(16:0/0:0); NAD; NADH; PA(16:0/20:4(5Z,8Z,11Z,14Z)); PG(16:0/16:0); PGP(16:0/20:4(5Z,8Z,11Z,14Z)); Phosphate; Pyrophosphate; Water

References
PMID 16678169, PMID 21173190, PMID 22409430, PMID 16460752, PMID 24549054, PMID 7772607, PMID 14702039, PMID 17974005